Xenobiotics metabolism in Homo sapiens
Subsystem of blankName (saracardoso/Metabolic_Models), a genome-scale metabolic model of Homo sapiens. It holds 122 reactions and 98 genes.

- benzo[a]pyrene + H+ + NADPH + O2 → benzo[a]pyrene-9,10-oxide + H2O + NADP+ in the cytosol. MAR06992 (EC 1.14.14.1), encoded by CYP3A43 or CYP3A5 or CYP2C18 or CYP1B1 or CYP2C9 or CYP2C8 or CYP1A1 or CYP3A4 or CYP3A7 or CYP2C19 or CYP3A7-CYP3A51P.
- benzo[a]pyrene-9,10-oxide → 9-hydroxybenzo[a]pyrene in the cytosol. MAR06997, no gene assigned.
- 9-hydroxybenzo[a]pyrene + H+ + NADPH + O2 → 9-hydroxybenzo[a]pyrene-4,5-oxide + H2O + NADP+ in the cytosol. MAR07000 (EC 1.14.14.1), encoded by CYP3A43 or CYP3A5 or CYP2C18 or CYP1B1 or CYP2C9 or CYP2C8 or CYP1A1 or CYP3A4 or CYP3A7 or CYP2C19 or CYP3A7-CYP3A51P.
- benzo[a]pyrene + H+ + NADPH + O2 → benzo[a]pyrene-7,8-oxide + H2O + NADP+ in the cytosol. MAR06993 (EC 1.14.14.1), encoded by CYP3A43 or CYP3A5 or CYP2C18 or CYP1B1 or CYP2C9 or CYP2C8 or CYP1A1 or CYP3A4 or CYP3A7 or CYP2C19 or CYP3A7-CYP3A51P.
- benzo[a]pyrene-7,8-oxide + H2O ⇌ benzo[a]pyrene-7,8-diol in the cytosol. MAR06996 (EC 3.3.2.9), encoded by EPHX1.
- benzo[a]pyrene-7,8-diol + GSH + H+ → 7,8-dihydro-7-hydroxy-8-S-glutathionyl-benzo[a]pyrene + H2O in the cytosol. MAR06998 (EC 2.5.1.18), encoded by MGST1 or GSTO2 or GSTP1 or MGST2 or GSTT2 or GSTM1 or GSTM5 or GSTM3 or MGST3 or GSTO1 or GSTM4 or GSTA4 or GSTA3 or GSTA5 or GSTK1 or GSTM2 or GSTA1 or GSTA2.
- benzo[a]pyrene-7,8-diol + H+ + NADPH + O2 → benzo[a]pyrene-7,8-dihydrodiol-9,10-oxide + H2O + NADP+ in the cytosol. MAR06999 (EC 1.14.14.1), encoded by CYP3A43 or CYP3A5 or CYP2C18 or CYP1B1 or CYP2C9 or CYP2C8 or CYP1A1 or CYP3A4 or CYP3A7 or CYP2C19 or CYP3A7-CYP3A51P.
- benzo[a]pyrene + H+ + NADPH + O2 → benzo[a]pyrene-4,5-oxide + H2O + NADP+ in the cytosol. MAR06994 (EC 1.14.14.1), encoded by CYP3A43 or CYP3A5 or CYP2C18 or CYP1B1 or CYP2C9 or CYP2C8 or CYP1A1 or CYP3A4 or CYP3A7 or CYP2C19 or CYP3A7-CYP3A51P.
- 4,5-dihydro-4-hydroxy-5-S-glutathionyl-benzo[a]pyrene ⇌ benzo[a]pyrene-4,5-oxide + GSH + H+ in the cytosol. MAR06995 (EC 2.5.1.18), encoded by MGST1 or GSTO2 or GSTP1 or MGST2 or GSTT2 or GSTM1 or GSTM5 or GSTM3 or MGST3 or GSTO1 or GSTM4 or GSTA4 or GSTA3 or GSTA5 or GSTK1 or GSTM2 or GSTA1 or GSTA2.
- (1R,2S)-naphthalene 1,2-oxide + GSH → (1R)-hydroxy-(2R)-glutathionyl-1,2-dihydronaphthalene + H+ in the cytosol. MAR07003 (EC 2.5.1.18), encoded by MGST1 or GSTO2 or GSTP1 or MGST2 or GSTT2 or GSTM1 or GSTM5 or GSTM3 or MGST3 or GSTO1 or GSTM4 or GSTA4 or GSTA3 or GSTA5 or GSTK1 or GSTM2 or GSTA1 or GSTA2.
- (1S,2R)-naphthalene 1,2-oxide + GSH → (1S)-hydroxy-(2S)-glutathionyl-1,2-dihydronaphthalene + H+ in the cytosol. MAR07013 (EC 2.5.1.18), encoded by MGST1 or GSTO2 or GSTP1 or MGST2 or GSTT2 or GSTM1 or GSTM5 or GSTM3 or MGST3 or GSTO1 or GSTM4 or GSTA4 or GSTA3 or GSTA5 or GSTK1 or GSTM2 or GSTA1 or GSTA2.
- aflatoxin B1-exo-8,9-epoxide + GSH + H+ → aflatoxin B1-exo-8,9-epoxide-GSH in the cytosol. MAR07022 (EC 2.5.1.18), encoded by MGST1 or GSTO2 or GSTP1 or MGST2 or GSTT2 or GSTM1 or GSTM5 or GSTM3 or MGST3 or GSTO1 or GSTM4 or GSTA4 or GSTA3 or GSTA5 or GSTK1 or GSTM2 or GSTA1 or GSTA2.
- GSH + trichloroethene → hydrochloride + S-(1,2-dichlorovinyl)glutathione in the cytosol. MAR07029 (EC 2.5.1.18), encoded by MGST1 or GSTO2 or GSTP1 or MGST2 or GSTT2 or GSTM1 or GSTM5 or GSTM3 or MGST3 or GSTO1 or GSTM4 or GSTA4 or GSTA3 or GSTA5 or GSTK1 or GSTM2 or GSTA1 or GSTA2.
- bromobenzene-3,4-oxide + GSH + H+ → 3,4-dihydro-3-hydroxy-4-S-glutathionyl bromobenzene in the cytosol. MAR07041 (EC 2.5.1.18), encoded by MGST1 or GSTO2 or GSTP1 or MGST2 or GSTT2 or GSTM1 or GSTM5 or GSTM3 or MGST3 or GSTO1 or GSTM4 or GSTA4 or GSTA3 or GSTA5 or GSTK1 or GSTM2 or GSTA1 or GSTA2.
- bromobenzene-2,3-oxide + GSH + H+ → 2,3-dihydro-2-S-glutathionyl-3-hydroxy bromobenzene in the cytosol. MAR07050 (EC 2.5.1.18), encoded by MGST1 or GSTO2 or GSTP1 or MGST2 or GSTT2 or GSTM1 or GSTM5 or GSTM3 or MGST3 or GSTO1 or GSTM4 or GSTA4 or GSTA3 or GSTA5 or GSTK1 or GSTM2 or GSTA1 or GSTA2.
- 1-nitronaphthalene-5,6-oxide + GSH + H+ → 1-nitro-5-hydroxy-6-glutathionyl-5,6-dihydronaphthalene in the cytosol. MAR07079 (EC 2.5.1.18), encoded by MGST1 or GSTO2 or GSTP1 or MGST2 or GSTT2 or GSTM1 or GSTM5 or GSTM3 or MGST3 or GSTO1 or GSTM4 or GSTA4 or GSTA3 or GSTA5 or GSTK1 or GSTM2 or GSTA1 or GSTA2.
- 1-nitronaphthalene-5,6-oxide + GSH + H+ → 1-nitro-5-glutathionyl-6-hydroxy-5,6-dihydronaphthalene in the cytosol. MAR07080 (EC 2.5.1.18), encoded by MGST1 or GSTO2 or GSTP1 or MGST2 or GSTT2 or GSTM1 or GSTM5 or GSTM3 or MGST3 or GSTO1 or GSTM4 or GSTA4 or GSTA3 or GSTA5 or GSTK1 or GSTM2 or GSTA1 or GSTA2.
- 1-nitronaphthalene-7,8-oxide + GSH + H+ → 1-nitro-7-hydroxy-8-glutathionyl-7,8-dihydronaphthalene in the cytosol. MAR07083 (EC 2.5.1.18), encoded by MGST1 or GSTO2 or GSTP1 or MGST2 or GSTT2 or GSTM1 or GSTM5 or GSTM3 or MGST3 or GSTO1 or GSTM4 or GSTA4 or GSTA3 or GSTA5 or GSTK1 or GSTM2 or GSTA1 or GSTA2.
- 1-nitronaphthalene-7,8-oxide + GSH + H+ → 1-nitro-7-glutathionyl-8-hydroxy-7,8-dihydronaphthalene in the cytosol. MAR07084 (EC 2.5.1.18), encoded by MGST1 or GSTO2 or GSTP1 or MGST2 or GSTT2 or GSTM1 or GSTM5 or GSTM3 or MGST3 or GSTO1 or GSTM4 or GSTA4 or GSTA3 or GSTA5 or GSTK1 or GSTM2 or GSTA1 or GSTA2.
- 2,2-dichloroacetaldehyde + GSH + H+ → S-(2,2-dichloro-1-hydroxy)ethyl glutathione in the cytosol. MAR07089 (EC 2.5.1.18), encoded by MGST1 or GSTO2 or GSTP1 or MGST2 or GSTT2 or GSTM1 or GSTM5 or GSTM3 or MGST3 or GSTO1 or GSTM4 or GSTA4 or GSTA3 or GSTA5 or GSTK1 or GSTM2 or GSTA1 or GSTA2.
- 2-bromoacetaldehyde + GSH → 2 H+ + hydrobromic acid + S-(formylmethyl)glutathione in the cytosol. MAR07100 (EC 2.5.1.18), encoded by MGST1 or GSTO2 or GSTP1 or MGST2 or GSTT2 or GSTM1 or GSTM5 or GSTM3 or MGST3 or GSTO1 or GSTM4 or GSTA4 or GSTA3 or GSTA5 or GSTK1 or GSTM2 or GSTA1 or GSTA2.
- 3 H+ + S-(formylmethyl)glutathione → S-(2-hydroxyethyl)glutathione in the cytosol. MAR07106, no gene assigned.
- 1,2-dibromoethane + GSH → glutathione episulfonium ion + 2 H+ + 2 hydrobromic acid in the cytosol. MAR07103, encoded by MGST1 or GSTO2 or GSTP1 or MGST2 or GSTT2 or GSTT2B or GSTM1 or GSTM5 or GSTM3 or MGST3 or GSTO1 or GSTM4 or GSTA4 or GSTA3 or GSTA5 or GSTK1 or GSTM2 or GSTA1 or GSTA2. Closed in the default model.
- glutathione episulfonium ion + H2O → S-(2-hydroxyethyl)glutathione in the cytosol. MAR07104, no gene assigned. Closed in the default model.
- H+ + NADPH + naphthalene + O2 → (1R,2S)-naphthalene 1,2-oxide + H2O + NADP+ in the cytosol. MAR07001 (EC 1.14.14.1), encoded by CYP3A43 or CYP3A5 or CYP2C18 or CYP1B1 or CYP2C9 or CYP2C8 or CYP1A1 or CYP3A4 or CYP3A7 or CYP2C19 or CYP3A7-CYP3A51P. Closed in the default model.
- (1R,2S)-naphthalene 1,2-oxide + H2O → 1,2-dihydronaphthalene-1,2-diol in the cytosol. MAR07004 (EC 3.3.2.9), encoded by EPHX1.
- 1,2-dihydronaphthalene-1,2-diol + NADP+ → H+ + NADPH + naphthalene-1,2-diol in the cytosol. MAR07005 (EC 1.3.1.20), encoded by DHDH or AKR1C2 or AKR1C1 or AKR1C3 or AKR1C4. Closed in the default model.
- naphthalene-1,2-diol → 1,2-naphthoquinone + 2 H+ in the cytosol. MAR07006, no gene assigned.
- 1,2-dihydronaphthalene-1,2-diol + H+ + NADPH + O2 → 1,2-dihydroxy-3,4-epoxy-1,2,3,4-tetrahydronaphthalene + H2O + NADP+ in the cytosol. MAR07007, no gene assigned.
- (1R,2S)-naphthalene 1,2-oxide → 1-naphthol in the cytosol. MAR07008, no gene assigned.
- 1-naphthol + H+ + NADPH + O2 → 1,4-dihydroxynaphthalene + H2O + NADP+ in the cytosol. MAR07009, no gene assigned.
- 1,4-dihydroxynaphthalene → 1,4-naphthoquinone + 2 H+ in the cytosol. MAR07010, no gene assigned.
- (1R,2S)-naphthalene 1,2-oxide → 2-naphthol in the cytosol. MAR07011, no gene assigned.
- 2-naphthol + H+ + NADPH + O2 → H2O + NADP+ + naphthalene-1,2-diol in the cytosol. MAR07012, no gene assigned.
- H+ + NADPH + naphthalene + O2 → (1S,2R)-naphthalene 1,2-oxide + H2O + NADP+ in the cytosol. MAR07002 (EC 1.14.14.1), encoded by CYP3A43 or CYP3A5 or CYP2C18 or CYP1B1 or CYP2C9 or CYP2C8 or CYP1A1 or CYP3A4 or CYP3A7 or CYP2C19 or CYP3A7-CYP3A51P.
- (1S,2R)-naphthalene 1,2-oxide + H2O → 1,2-dihydronaphthalene-1,2-diol in the cytosol. MAR07014 (EC 3.3.2.9), encoded by EPHX1. Closed in the default model.
- (1S,2R)-naphthalene 1,2-oxide → 1-naphthol in the cytosol. MAR07015, no gene assigned. Closed in the default model.
- (1S,2R)-naphthalene 1,2-oxide → 2-naphthol in the cytosol. MAR07016, no gene assigned. Closed in the default model.
- aflatoxin B1 + H+ + NADPH + O2 → aflatoxin Q1 + H2O + NADP+ in the cytosol. MAR07017 (EC 1.14.14.1), encoded by CYP3A43 or CYP3A5 or CYP2C18 or CYP1B1 or CYP2C9 or CYP2C8 or CYP1A1 or CYP3A4 or CYP3A7 or CYP2C19.
- aflatoxin B1 + H+ + NADPH + O2 → aflatoxin M1 + H2O + NADP+ in the cytosol. MAR07018 (EC 1.14.14.1), encoded by CYP1A2.
- aflatoxin M1 + H+ + NADPH + O2 ⇌ aflatoxin M1-8,9-epoxide + H2O + NADP+ in the cytosol. MAR07019 (EC 1.14.14.1), encoded by CYP3A43 or CYP3A5 or CYP2C18 or CYP1B1 or CYP2C9 or CYP2C8 or CYP1A1 or CYP3A4 or CYP3A7 or CYP2C19.
- aflatoxin B1 + H+ + NADPH + O2 → aflatoxin B1-endo-8,9-epoxide + H2O + NADP+ in the cytosol. MAR07020 (EC 1.14.14.1), encoded by CYP1A2.
- aflatoxin B1 + H+ + NADPH + O2 → aflatoxin B1-exo-8,9-epoxide + H2O + NADP+ in the cytosol. MAR07021 (EC 1.14.14.1), encoded by CYP3A43 or CYP3A5 or CYP2C18 or CYP1B1 or CYP2C9 or CYP2C8 or CYP1A1 or CYP3A4 or CYP3A7 or CYP2C19 or CYP3A7-CYP3A51P. Closed in the default model.
- aflatoxin B1-exo-8,9-epoxide + H2O → aflatoxin B1 diol in the cytosol. MAR07023 (EC 3.3.2.9), encoded by EPHX1.
- aflatoxin B1 diol → aflatoxin B1 dialdehyde + H+ in the cytosol. MAR07024, no gene assigned.
- aflatoxin B1 dialdehyde + 2 H+ → 1,2,3,4-tetrahydro-alpha,7-dihydroxy-beta-(hydroxymethyl)-9-methoxy-3,4-dioxocyclopenta[c][1]benzopyran-6-propanal in the cytosol. MAR07025 (EC 1.1.1.11), encoded by AKR7A2 or AKR7A3.
- 1,2,3,4-tetrahydro-alpha,7-dihydroxy-beta-(hydroxymethyl)-9-methoxy-3,4-dioxocyclopenta[c][1]benzopyran-6-propanal + 3 H+ → 6-[2,3-dihydroxy-1-(hydroxymethyl)propyl]-1,2-dihydro-7-hydroxy-9-methoxy-cyclopenta[c][1]benzopyran-3,4-dione in the cytosol. MAR07026 (EC 1.1.1.11), encoded by AKR7A2 or AKR7A3.
- aflatoxin B1 dialdehyde + 2 H+ → alpha-(1,2-dihydroxyethyl)-1,2,3,4-tetrahydro-7-hydroxy-9-methoxy-3,4-dioxocyclopenta[c][1]benzopyran-6-acetaldehyde in the cytosol. MAR07027 (EC 1.1.1.11), encoded by AKR7A2 or AKR7A3.
- alpha-(1,2-dihydroxyethyl)-1,2,3,4-tetrahydro-7-hydroxy-9-methoxy-3,4-dioxocyclopenta[c][1]benzopyran-6-acetaldehyde + 3 H+ → 6-[2,3-dihydroxy-1-(hydroxymethyl)propyl]-1,2-dihydro-7-hydroxy-9-methoxy-cyclopenta[c][1]benzopyran-3,4-dione in the cytosol. MAR07028 (EC 1.1.1.11), encoded by AKR7A2 or AKR7A3.
- H+ + NADPH + O2 + trichloroethene → H2O + NADP+ + TAG epoxide in the cytosol. MAR07030 (EC 1.14.14.1), encoded by CYP3A43 or CYP3A5 or CYP2C18 or CYP1B1 or CYP2C9 or CYP2C8 or CYP1A1 or CYP3A4 or CYP3A7 or CYP2C19 or CYP3A7-CYP3A51P.
- TAG epoxide → dichloroacetyl chloride in the cytosol. MAR07031, no gene assigned.
- dichloroacetyl chloride + 2 NADPH + O2 → chloride + dichloroacetate + H2O + 2 NADP+ in the cytosol. MAR07032, no gene assigned.
- H+ + NADPH + O2 + trichloroethene → chloral + H2O + NADP+ in the cytosol. MAR07033 (EC 1.14.14.1), encoded by CYP3A43 or CYP3A5 or CYP2C18 or CYP1B1 or CYP2C9 or CYP2C8 or CYP1A1 or CYP3A4 or CYP3A7 or CYP2C19 or CYP3A7-CYP3A51P.
- chloral + H2O → chloral hydrate in the cytosol. MAR07034, no gene assigned.
- chloral hydrate + NAD+ → 2 H+ + NADH + trichloroacetate in the cytosol. MAR07035 (EC 1.2.1.5), encoded by ALDH3B1 or ALDH3A1 or ALDH3B2 or ALDH1A3. Closed in the default model.
- NADPH + trichloroacetate → chloride + dichloroacetate + NADP+ in the cytosol. MAR07037, no gene assigned. Closed in the default model.
- chloral hydrate + H+ + NADH → H2O + NAD+ + trichloroethanol in the cytosol. MAR07038 (EC 1.1.1.1), encoded by ADHFE1 or ADH6 or ADH1A or ADH7 or ADH1B or ADH5 or ADH4 or ADH1C.
- H+ + 2 NADPH + 2 O2 + trichloroethanol → 3 H2O + 2 NADP+ + trichloroacetate in the cytosol. MAR07036 (EC 1.14.14.1), encoded by CYP3A43 or CYP3A5 or CYP2C18 or CYP1B1 or CYP2C9 or CYP2C8 or CYP1A1 or CYP3A4 or CYP3A7 or CYP2C19 or CYP3A7-CYP3A51P. Closed in the default model.
- trichloroethanol + UDP-glucuronate → H+ + trichloroethanol glucuronide + UDP in the cytosol. MAR07039 (EC 2.4.1.17), encoded by UGT2B10 or UGT2A3 or UGT2B28 or UGT3A1 or UGT2B4 or UGT1A6 or UGT3A2 or UGT2B7 or UGT2A1 or UGT2B15 or UGT2B17 or UGT2B11 or UGT1A5 or UGT1A9 or UGT1A1 or UGT1A8 or UGT1A10 or UGT1A3 or UGT1A7 or UGT1A4.
- bromobenzene + H+ + NADPH + O2 → bromobenzene-3,4-oxide + H2O + NADP+ in the cytosol. MAR07040 (EC 1.14.14.1), encoded by CYP3A43 or CYP3A5 or CYP2C18 or CYP1B1 or CYP2C9 or CYP2C8 or CYP1A1 or CYP3A4 or CYP3A7 or CYP2C19 or CYP3A7-CYP3A51P.
- bromobenzene-3,4-oxide + H2O → bromobenzene-3,4-dihydrodiol in the cytosol. MAR07042 (EC 3.3.2.9), encoded by EPHX1. Closed in the default model.
- bromobenzene-3,4-dihydrodiol → 4-bromocatechol + 2 H+ in the cytosol. MAR07047, no gene assigned. Closed in the default model.
- 4-bromocatechol → 4-bromo-3,5-cyclohexadiene-1,2-dione + 2 H+ in the cytosol. MAR07046, no gene assigned.
- bromobenzene-3,4-oxide → 4-bromophenol in the cytosol. MAR07043, no gene assigned.
- 4-bromophenol + H+ + NADPH + O2 → 4-bromophenol-2,3-epoxide + H2O + NADP+ in the cytosol. MAR07044 (EC 1.14.14.1), encoded by CYP2E1.
- 4-bromophenol-2,3-epoxide → 4-bromocatechol in the cytosol. MAR07045, no gene assigned.
- bromobenzene + H+ + NADPH + O2 ⇌ bromobenzene-2,3-oxide + H2O + NADP+ in the cytosol. MAR07048 (EC 1.14.14.1), encoded by CYP3A43 or CYP3A5 or CYP2C18 or CYP1B1 or CYP2C9 or CYP2C8 or CYP1A1 or CYP3A4 or CYP3A7 or CYP2C19 or CYP3A7-CYP3A51P.
- 2-bromophenol ⇌ bromobenzene-2,3-oxide in the cytosol. MAR07049, no gene assigned.
- 7,12-dimethylbenz[a]anthracene + H+ + NADPH + O2 → 1a,11b-dihydro-4,9-dimethylbenz[a]anthra[3,4-b]oxirene + H2O + NADP+ in the cytosol. MAR07052 (EC 1.14.14.1), encoded by CYP1B1.
- 1a,11b-dihydro-4,9-dimethylbenz[a]anthra[3,4-b]oxirene + H2O → trans-3,4-dihydro-3,4-dihydroxy-7,12-dimethylbenz[a]anthracene in the cytosol. MAR07055 (EC 3.3.2.9), encoded by EPHX1.
- H+ + NADPH + O2 + trans-3,4-dihydro-3,4-dihydroxy-7,12-dimethylbenz[a]anthracene → (1aalpha,2beta,3alpha,11calpha)-1a,2,3,11c-tetrahydro-6,11-dimethylbenzo[6,7]phenanthro[3,4-b]oxirene-2,3-diol + H2O + NADP+ in the cytosol. MAR07056 (EC 1.14.14.1), encoded by CYP3A43 or CYP3A5 or CYP2C18 or CYP1B1 or CYP2C9 or CYP2C8 or CYP1A1 or CYP3A4 or CYP3A7 or CYP2C19 or CYP3A7-CYP3A51P.
- 7,12-dimethylbenz[a]anthracene + H+ + NADPH + O2 → 7-hydroxymethyl-12-methylbenz[a]anthracene + H2O + NADP+ in the cytosol. MAR07053 (EC 1.14.14.1), encoded by CYP3A43 or CYP3A5 or CYP2C18 or CYP1B1 or CYP2C9 or CYP2C8 or CYP1A1 or CYP3A4 or CYP3A7 or CYP2C19.
- 7-hydroxymethyl-12-methylbenz[a]anthracene + PAPS → 7-hydroxymethyl-12-methylbenz[a]anthracene sulfate + PAP in the cytosol. MAR07057 (EC 2.8.2.14), encoded by SULT2A1.
- 7,12-dimethylbenz[a]anthracene + H+ + NADPH + O2 → 7,12-dimethylbenz[a]anthracene 5,6-oxide + H2O + NADP+ in the cytosol. MAR07054 (EC 1.14.14.1), encoded by CYP3A43 or CYP3A5 or CYP2C18 or CYP1B1 or CYP2C9 or CYP2C8 or CYP1A1 or CYP3A4 or CYP3A7 or CYP2C19 or CYP3A7-CYP3A51P.
- 7,12-dimethylbenz[a]anthracene 5,6-oxide + H2O → trans-5,6-dihydro-5,6-dihydroxy-7,12-dimethylbenz[a]anthracene in the cytosol. MAR07058 (EC 3.3.2.9), encoded by EPHX1.
- 4-(n-nitrosomethylamino)-1-(3-pyridyl)-1-butanone + H+ + NADPH → 4-(methylnitrosamino)-1-(3-pyridyl)-1-butanol + NADP+ in the cytosol. MAR07059 (EC 1.1.1.146, 1.1.1.184, 1.3.1.20), encoded by DHDH or HSD11B1 or AKR1C2 or CBR1 or CBR3 or AKR1C1 or AKR1C3 or AKR1C4.
- 4-(methylnitrosamino)-1-(3-pyridyl)-1-butanol + H+ + NADPH + O2 → 1-(methylnitrosoamino)-4-(3-pyridinyl)-1,4-butanediol + H2O + NADP+ in the cytosol. MAR07063, encoded by CYP2A13.
- 1-(methylnitrosoamino)-4-(3-pyridinyl)-1,4-butanediol → 5-(3-pyridyl)-2-hydroxytetrahydrofuran + N-nitrosomethanamine in the cytosol. MAR07073, no gene assigned.
- 5-(3-pyridyl)-2-hydroxytetrahydrofuran + NADPH + O2 → gamma-hydroxy-3-pyridinebutanoate + H2O + NADP+ in the cytosol. MAR07074, no gene assigned.
- 4-(methylnitrosamino)-1-(3-pyridyl)-1-butanol + H+ + NADPH + O2 → alpha-[3-[(hydroxymethyl)nitrosoamino]propyl]-3-pyridinemethanol + H2O + NADP+ in the cytosol. MAR07064, encoded by CYP2A13. Closed in the default model.
- alpha-[3-[(hydroxymethyl)nitrosoamino]propyl]-3-pyridinemethanol → alpha-[3-(nitrosoamino)propyl]-3-pyridinemethanol + formaldehyde in the cytosol. MAR07077, no gene assigned. Closed in the default model.
- alpha-[3-(nitrosoamino)propyl]-3-pyridinemethanol → 1-(3-pyridinyl)-1,4-butanediol + nitrogen in the cytosol. MAR07075, no gene assigned. Closed in the default model.
- 1-(3-pyridinyl)-1,4-butanediol + NADPH + O2 → gamma-hydroxy-3-pyridinebutanoate + 2 H+ + H2O + NADP+ in the cytosol. MAR07076, no gene assigned. Closed in the default model.
- 4-(methylnitrosamino)-1-(3-pyridyl)-1-butanol + UDP-glucuronate → 4-(methylnitrosamino)-1-(3-pyridyl)-1-butanol glucuronide + UDP in the cytosol. MAR07065 (EC 2.4.1.17), encoded by UGT2B10 or UGT2A3 or UGT2B28 or UGT3A1 or UGT2B4 or UGT1A6 or UGT3A2 or UGT2B7 or UGT2A1 or UGT2B15 or UGT2B17 or UGT2B11 or UGT1A5 or UGT1A9 or UGT1A1 or UGT1A8 or UGT1A10 or UGT1A3 or UGT1A7 or UGT1A4.
- 4-(methylnitrosamino)-1-(3-pyridyl)-1-butanol + UDP-glucuronate → NNAL-N-glucuronide + UDP in the cytosol. MAR07066 (EC 2.4.1.17), encoded by UGT2B10 or UGT2A3 or UGT2B28 or UGT3A1 or UGT2B4 or UGT1A6 or UGT3A2 or UGT2B7 or UGT2A1 or UGT2B15 or UGT2B17 or UGT2B11 or UGT1A5 or UGT1A9 or UGT1A1 or UGT1A8 or UGT1A10 or UGT1A3 or UGT1A7 or UGT1A4.
- 4-(methylnitrosamino)-1-(3-pyridyl)-1-butanol + H+ + NADPH + O2 → 4-(methylnitrosamino)-1-(3-pyridyl-N-oxide)-1-butanol + H2O + NADP+ in the cytosol. MAR07067, no gene assigned.
- 4-(n-nitrosomethylamino)-1-(3-pyridyl)-1-butanone + H+ + NADPH + O2 → 4-[(hydroxymethyl)nitrosoamino]-1-(3-pyridinyl)-1-butanone + H2O + NADP+ in the cytosol. MAR07060 (EC 1.14.14.1), encoded by CYP3A43 or CYP3A5 or CYP2C18 or CYP1B1 or CYP2C9 or CYP2C8 or CYP1A1 or CYP3A4 or CYP3A7 or CYP2C19 or CYP3A7-CYP3A51P.
- 4-[(hydroxymethyl)nitrosoamino]-1-(3-pyridinyl)-1-butanone → 4-(nitrosoamino)-1-(3-pyridinyl)-1-butanone + formaldehyde in the cytosol. MAR07068, no gene assigned.
- 4-(nitrosoamino)-1-(3-pyridinyl)-1-butanone → 4-hydroxy-1-(3-pyridinyl)-1-butanone + nitrogen in the cytosol. MAR07069, no gene assigned.
- 4-hydroxy-1-(3-pyridinyl)-1-butanone + NADPH + O2 → 3-succinoylpyridine + H+ + H2O + NADP+ in the cytosol. MAR07070, no gene assigned.
- 4-(n-nitrosomethylamino)-1-(3-pyridyl)-1-butanone + H+ + NADPH + O2 → 4-hydroxy-4-(methylnitrosoamino)-1-(3-pyridinyl)-1-butanone + H2O + NADP+ in the cytosol. MAR07061 (EC 1.14.14.1), encoded by CYP2D6 or CYP2E1 or CYP2A13 or CYP2A7 or CYP2A6. Closed in the default model.
- 4-hydroxy-4-(methylnitrosoamino)-1-(3-pyridinyl)-1-butanone → 4-oxo-1-(3-pyridyl)-1-butanone + N-nitrosomethanamine in the cytosol. MAR07071, no gene assigned. Closed in the default model.
- 4-oxo-1-(3-pyridyl)-1-butanone + H+ + NADPH + O2 → 3-succinoylpyridine + H2O + NADP+ in the cytosol. MAR07072, no gene assigned. Closed in the default model.
- 4-(n-nitrosomethylamino)-1-(3-pyridyl)-1-butanone + H+ + NADPH + O2 → 4-(methylnitrosamino)-1-(1-oxido-3-pyridinyl)-1-butanone + H2O + NADP+ in the cytosol. MAR07062, no gene assigned.
- 1-nitronaphthalene + 2 H+ + NADPH + O2 → 1-nitronaphthalene-5,6-oxide + H2O + NADP+ in the cytosol. MAR07078 (EC 1.14.14.1), encoded by CYP3A43 or CYP3A5 or CYP2C18 or CYP1B1 or CYP2C9 or CYP2C8 or CYP1A1 or CYP3A4 or CYP3A7 or CYP2C19 or CYP3A7-CYP3A51P.
- 1-nitronaphthalene-5,6-oxide + H2O → 1-nitro-5,6-dihydroxy-dihydronaphthalene in the cytosol. MAR07081 (EC 3.3.2.9), encoded by EPHX1.
- 1-nitronaphthalene + 2 H+ + NADPH + O2 → 1-nitronaphthalene-7,8-oxide + H2O + NADP+ in the cytosol. MAR07082 (EC 1.14.14.1), encoded by CYP3A43 or CYP3A5 or CYP2C18 or CYP1B1 or CYP2C9 or CYP2C8 or CYP1A1 or CYP3A4 or CYP3A7 or CYP2C19 or CYP3A7-CYP3A51P.
- 1-nitronaphthalene + 3 H+ → 1-nitrosonaphthalene + H2O in the cytosol. MAR07085, no gene assigned.
- 1-nitrosonaphthalene + 2 H+ → N-hydroxy-1-aminonaphthalene in the cytosol. MAR07086, no gene assigned.
- 2 H+ + N-hydroxy-1-aminonaphthalene → 1-naphthylamine + H2O in the cytosol. MAR07087, no gene assigned.
- 1,1-dichloroethylene + H+ + NADPH + O2 → 2,2-dichloroacetaldehyde + H2O + NADP+ in the cytosol. MAR07088 (EC 1.14.14.1), encoded by CYP3A43 or CYP3A5 or CYP2C18 or CYP1B1 or CYP2C9 or CYP2C8 or CYP1A1 or CYP3A4 or CYP3A7 or CYP2C19 or CYP3A7-CYP3A51P.
- 2,2-dichloroacetaldehyde + H2O → 2,2-dichloro-1,1-ethanediol in the cytosol. MAR07090, no gene assigned.
- 1,2-dibromoethane + NADPH + O2 → 2-bromoacetaldehyde + H2O + hydrobromic acid + NADP+ in the cytosol. MAR07099 (EC 1.14.14.1), encoded by CYP2E1.
- PAPS + PNP → 4-nitrophenyl-sulfate + H+ + PAP in the cytosol. MAR07688 (EC 2.8.2.1), encoded by SULT1A1 or SULT1A2 or SULT1A4 or SULT1A3. Closed in the default model.
- debrisoquin + H+ + NADPH + O2 → 4-hydroxy-debrisoquine + H2O + NADP+ in the cytosol. MAR08032 (EC 1.14.13.-), encoded by CYP2C9 or CYP2C19.
- H+ + NADPH + O2 + PNP → 4-nitrocatechol + H2O + NADP+ in the cytosol. MAR08034 (EC 1.14.13.-), encoded by CYP2E1. Closed in the default model.
- H+ + lauric acid + NADPH + O2 → 12-hydroxydodecanoic acid + H2O + NADP+ in the cytosol. MAR08036 (EC 1.14.15.3), encoded by CYP4A22 or CYP4A11. Closed in the default model.
- H+ + myristic acid + NADPH + O2 → 14-hydroxytetradecanoic acid + H2O + NADP+ in the cytosol. MAR08037 (EC 1.14.15.3), encoded by CYP4A22 or CYP4A11. Closed in the default model.
- H+ + NADPH + O2 + palmitate → 16-hydroxyhexadecanoic acid + H2O + NADP+ in the cytosol. MAR08038 (EC 1.14.15.3), encoded by CYP4A22 or CYP4A11.
- coumarin + H+ + NADPH + O2 → H2O + NADP+ + umbelliferone in the cytosol. MAR08040 (EC 1.14.14.1), encoded by CYP2A13 or CYP2A7 or CYP2A6. Closed in the default model.
- antipyrine + H+ + NADPH + 0.5 O2 → edaravone + methanol + NADP+ in the cytosol. MAR08043 (EC 1.14.14.1), encoded by CYP2C18.
- H+ + NADPH + O2 + omeprazole → 5-hydroxy-omeprazole + H2O + NADP+ in the cytosol. MAR08046 (EC 1.14.13.-), encoded by CYP2C19.
- H+ + NADPH + O2 + paclitaxel → 6-hydroxypaclitaxel + H2O + NADP+ in the cytosol. MAR08049 (EC 1.14.14.1), encoded by CYP2C8. Closed in the default model.
- H+ + NADPH + O2 + tolbutamide → 4-hydroxy-tolbutamide + H2O + NADP+ in the cytosol. MAR08052 (EC 1.14.13.-), encoded by CYP2C9. Closed in the default model.
- H+ + NADPH + nifedipine + O2 → H2O + hydroxy-nifedipine + NADP+ in the cytosol. MAR08055 (EC 1.14.13.32), encoded by CYP3A4. Closed in the default model.
- ebastine + H+ + NADPH + O2 → H2O + hydroxylated-ebastine + NADP+ in the endoplasmic reticulum. MAR08059 (EC 1.14.14.1), encoded by CYP4F12. Closed in the default model.
- H+ + limonene + NADPH + O2 → (-)-trans-carveol + H2O + NADP+ in the cytosol. MAR08596 (EC 1.14.13.80), encoded by CYP2C9 or CYP2C19.
- H+ + limonene + NADPH + O2 → H2O + NADP+ + perillyl alcohol in the cytosol. MAR08598, encoded by CYP2C9 or CYP2C19. Closed in the default model.
- (+)-alpha-pinene + H+ + NADPH + O2 → alpha-pinene-oxide + H2O + NADP+ in the cytosol. MAR08601, encoded by CYP2C9 or CYP2C19. Closed in the default model.
- 4-nitrophenyl-phosphate + H2O → Pi + PNP in the extracellular. MAR09569 (EC 3.1.3.1, 3.1.3.2, 3.1.3.41), encoded by ALDH3B1 or ACP3 or ACP5 or ACP2 or ACP4 or ACP1 or PXYLP1 or ALPL or ACP6 or ALPP or ALPG or ALPI or ALDH1A3. PMID 11797369, 1730777, 388794. Closed in the default model.
Boundary reactions, extracellular, closed by default: lovastatin-hydroxyacid form; pitavastatin-M13.

Genes: CYP3A43, CYP3A5, CYP2C18, CYP1B1, CYP2C9, CYP2C8, CYP1A1, CYP3A4, CYP3A7, CYP2C19, CYP3A7-CYP3A51P, MGST1, GSTO2, GSTP1, MGST2, GSTT2, GSTM1, GSTM5, GSTM3, MGST3, GSTO1, GSTM4, GSTA4, GSTA3, GSTA5, GSTK1, GSTM2, GSTA1, GSTA2, EPHX1, DHDH, AKR1C2, AKR1C1, AKR1C3, AKR1C4, CYP1A2, AKR7A2, AKR7A3, ALDH3B1, ALDH3A1, ALDH3B2, ALDH1A3, ADHFE1, ADH6, ADH1A, ADH7, ADH1B, ADH5, ADH4, ADH1C, UGT2B10, UGT2A3, UGT2B28, UGT3A1, UGT2B4, UGT1A6, UGT3A2, UGT2B7, UGT2A1, UGT2B15, UGT2B17, UGT2B11, UGT1A5, UGT1A9, UGT1A1, UGT1A8, UGT1A10, UGT1A3, UGT1A7, UGT1A4, CYP2E1, SULT2A1, HSD11B1, CBR1, CBR3, CYP2D6, CYP2A13, CYP2A7, CYP2A6, GSTT2B, SULT1A1, SULT1A2, SULT1A4, SULT1A3, CYP4A22, CYP4A11, CYP4F12, ACP3, ACP5, ACP2, ACP4, ACP1, PXYLP1, ALPL, ACP6, ALPP, ALPG, ALPI